model_1 (rafaefarrukh/BSc_Thesis): Inorganic Ion Transport and Metabolism
Organism: an organism or community that the file does not name
42 reactions and 26 genes.
The model file names no subsystems; reactions are grouped by the subsystem or pathway that their identifiers have in BiGG, VMH, KEGG or MetaCyc, so a group may be only a fragment of its pathway.

reaction | equation | compartment | EC | gene rule | PMID
Coprogen Fe-loading reaction (spontaneaous) | Coprogen unloaded (no Fe(III)) + Iron (Fe3+) → Coprogen | extracellular space | - | none (spontaneous) | -
23dhbsz3 Fe III sequestration | 2-3-dihydroxybenzoylserine trimer + Iron (Fe3+) → 2-3-dihydroxybenzoylserine trimer-Fe-III | extracellular space | - | none (spontaneous) | -
FMNH2-dependent monooxygenase | Reduced FMN + Isethionic acid + O2 → FMN C17H19N4O9P + Glycolaldehyde + H2O + H+ + Sulfite | cytosol | 1.14.14.5 | - | -
FMNH2-dependent monooxygenase (ethanesulfonate) | Ethanesulfonate + Reduced FMN + O2 → Acetaldehyde + FMN C17H19N4O9P + H2O + H+ + Sulfite | cytosol | - | - | -
FMNH2-dependent monooxygenase (butanesulfonate) | Butanesulfonate + Reduced FMN + O2 → Butanal + FMN C17H19N4O9P + H2O + H+ + Sulfite | cytosol | 1.14.14.5 | - | -
FMNH2-dependent monooxygenase (sulfoacetate) | Reduced FMN + O2 + Sulfoacetate → FMN C17H19N4O9P + Glyoxylate + H2O + H+ + Sulfite | cytosol | - | - | -
Dicitrate Fe(III) binding (spontaneous) | 2 Citrate + Iron (Fe3+) → Fe(III)dicitrate | extracellular space | - | none (spontaneous) | -
Iron (III) transport via ABC system (periplasm to cytoplasm) | ATP [cytosol] + Iron (Fe3+) [periplasm] + H2O [cytosol] → ADP [cytosol] + Iron (Fe3+) [cytosol] + H+ [cytosol] + Phosphate [cytosol] | several | 3.6.3.30 | BHNFPM_00917 or (BHNFPM_00784 and BHNFPM_00785) or (BHNFPM_00786 and BHNFPM_02631) or (BHNFPM_00786 and BHNFPM_00915 and BHNFPM_00917) | -
Enterobactin Fe(III) binding (spontaneous) | Enterochelin + Iron (Fe3+) → Fe-enterobactin | extracellular space | - | none (spontaneous) | -
Ferroxamine Fe3-loading reaction (spontaneous) | Iron (Fe3+) + Ferroxamine minus Fe(3) → Generic ferrioxamine-Fe-III | extracellular space | - | none (spontaneous) | -
Hydrogen sulfide oxidation | Hydrogen sulfide + 2 O2 → 2 H+ + Sulfate | cytosol | - | none (spontaneous) | -
Mercury (Hg+2) ABC transporter (periplasm) | ATP [cytosol] + H2O [cytosol] + Mercury charged 2 [cytosol] → ADP [cytosol] + H+ [cytosol] + Mercury charged 2 [periplasm] + Phosphate [cytosol] | several | - | BHNFPM_01197 | -
Mercury (Hg+2) transport out via proton antiport (periplasm) | H+ [periplasm] + Mercury charged 2 [cytosol] → H+ [cytosol] + Mercury charged 2 [periplasm] | several | - | BHNFPM_01297 or BHNFPM_03774 | -
Potassium ABC transporter (periplasm) | ATP [cytosol] + H2O [cytosol] + Potassium [periplasm] → ADP [cytosol] + H+ [cytosol] + Potassium [cytosol] + Phosphate [cytosol] | several | 3.6.3.10, 3.6.3.12 | BHNFPM_03607 and BHNFPM_03609 | -
Manganese (Mn+2) transport out via proton antiport (periplasm) | H+ [periplasm] + Manganese [cytosol] → H+ [cytosol] + Manganese [periplasm] | several | - | BHNFPM_01297 or BHNFPM_03774 | -
Molybdate transport via ABC system (periplasm) | ATP [cytosol] + H2O [cytosol] + Molybdate [periplasm] → ADP [cytosol] + H+ [cytosol] + Molybdate [cytosol] + Phosphate [cytosol] | several | 3.6.3.29 | (BHNFPM_00318 and BHNFPM_00319) or (BHNFPM_00318 and BHNFPM_00319 and BHNFPM_00680) or (BHNFPM_00677 and BHNFPM_00678 and BHNFPM_00679 and BHNFPM_00680) | -
Sodium transport out via proton antiport (cytoplasm to periplasm) | H+ [periplasm] + Sodium [cytosol] → H+ [cytosol] + Sodium [periplasm] | several | - | BHNFPM_00584 or BHNFPM_03962 | -
Ammonia reversible transport (periplasm) | Ammonium [periplasm] ⇌ Ammonium [cytosol] | several | - | none (spontaneous) | -
Nitric Oxide Synthase (intermediate forming) | L-Arginine + NADPH + O2 → H2O + NADP+ + N-(omega)-Hydroxyarginine | cytosol | - | BHNFPM_00629 | -
N-omega-Hydroxyarginine NADPH oxygen oxidoreductase | NADPH + 2 N-(omega)-Hydroxyarginine + O2 ⇌ 2 L-Citrulline + 3 H+ + NADP+ + 2 Nitric oxide | cytosol | - | BHNFPM_00629 | -
O2 transport via diffusion (periplasm) | O2 [periplasm] ⇌ O2 [cytosol] | several | - | none (spontaneous) | -
Phosphate reversible transport via symport (periplasm) | H+ [periplasm] + Phosphate [periplasm] → H+ [cytosol] + Phosphate [cytosol] | several | - | - | -
Salmochelin s2 Fe III sequestration | Iron (Fe3+) + Salmochelin-S2 → Salmochelin-S2-Fe-III | extracellular space | - | none (spontaneous) | -
Salmochelin S4 Fe III binding spontaneous | Iron (Fe3+) + Salmochelin-S4 → Salmochelin-S4-Fe-III | extracellular space | - | none (spontaneous) | -
Sulfate transport via ABC system (periplasm) | ATP [cytosol] + H2O [cytosol] + Sulfate [periplasm] → ADP [cytosol] + H+ [cytosol] + Phosphate [cytosol] + Sulfate [cytosol] | several | 3.6.3.25 | BHNFPM_00319 or (BHNFPM_00318 and BHNFPM_00319) or (BHNFPM_00319 and BHNFPM_00680) or (BHNFPM_00318 and BHNFPM_00319 and BHNFPM_00680) or (BHNFPM_00677 and BHNFPM_00678 and BHNFPM_00679 and BHNFPM_00680) | -
Thiosulfate transport via ABC system (periplasm) | ATP [cytosol] + H2O [cytosol] + Thiosulfate [periplasm] → ADP [cytosol] + H+ [cytosol] + Phosphate [cytosol] + Thiosulfate [cytosol] | several | 3.6.3.25 | BHNFPM_00319 or (BHNFPM_00318 and BHNFPM_00319) or (BHNFPM_00319 and BHNFPM_00680) or (BHNFPM_00318 and BHNFPM_00319 and BHNFPM_00680) or (BHNFPM_00677 and BHNFPM_00678 and BHNFPM_00679 and BHNFPM_00680) | -
Cadmium (Cd+2) ABC transporter (periplasm) | ATP [cytosol] + Cadmium [cytosol] + H2O [cytosol] → ADP [cytosol] + Cadmium [periplasm] + H+ [cytosol] + Phosphate [cytosol] | several | 3.6.3.3, 3.6.3.46 | BHNFPM_01197 | -
Cadmium (+2) transport in via permease (no H+) | Cadmium [periplasm] → Cadmium [cytosol] | several | - | - | -
Cadmium (Cd+2) transport out via proton antiport (periplasm) | Cadmium [cytosol] + H+ [periplasm] → Cadmium [periplasm] + H+ [cytosol] | several | - | BHNFPM_01297 or BHNFPM_03774 | -
Cobalt (Co+2) ABC transporter (periplasm) | ATP [cytosol] + Co2+ [cytosol] + H2O [cytosol] → ADP [cytosol] + Co2+ [periplasm] + H+ [cytosol] + Phosphate [cytosol] | several | - | BHNFPM_00626 or BHNFPM_01197 | -
Cobalt II transport via ABC system periplasm I | ATP [cytosol] + Co2+ [periplasm] + H2O [cytosol] → ADP [cytosol] + Co2+ [cytosol] + H+ [cytosol] + Phosphate [cytosol] | several | - | BHNFPM_00626 | -
Cobalt (Co+2) transport out via proton antiport (periplasm) | Co2+ [cytosol] + H+ [periplasm] → Co2+ [periplasm] + H+ [cytosol] | several | - | BHNFPM_01297 or BHNFPM_03774 | -
Copper (Cu+2) ABC transporter (periplasm) | ATP [cytosol] + Copper [cytosol] + H2O [cytosol] → ADP [cytosol] + Copper [periplasm] + H+ [cytosol] + Phosphate [cytosol] | several | 3.6.3.4 | BHNFPM_01197 | -
Copper transport in via permease (no H+) | Copper [periplasm] → Copper [cytosol] | several | - | - | -
Iron (II) transport via ABC system (periplasm) | ATP [cytosol] + Fe2+ [periplasm] + H2O [cytosol] → ADP [cytosol] + Fe2+ [cytosol] + H+ [cytosol] + Phosphate [cytosol] | several | - | BHNFPM_03095 or BHNFPM_04457 | -
Iron (Fe+2) transport out via proton antiport (periplasm) | Fe2+ [cytosol] + H+ [periplasm] → Fe2+ [periplasm] + H+ [cytosol] | several | - | BHNFPM_01297 or BHNFPM_03774 | -
Nickle (Ni+2) ABC transporter (periplasm) | ATP [cytosol] + H2O [cytosol] + Nickel [cytosol] → ADP [cytosol] + H+ [cytosol] + Nickel [periplasm] + Phosphate [cytosol] | several | 3.6.3.24 | BHNFPM_01197 | -
Nickel transport via ABC system (uptake, periplasm) | ATP [cytosol] + H2O [cytosol] + Nickel [periplasm] → ADP [cytosol] + H+ [cytosol] + Nickel [cytosol] + Phosphate [cytosol] | several | 3.6.3.24 | BHNFPM_00626 or BHNFPM_03969 or (BHNFPM_03968 and BHNFPM_03969) | -
Nickle (Ni+2) transport out via proton antiport (periplasm) | H+ [periplasm] + Nickel [cytosol] → H+ [cytosol] + Nickel [periplasm] | several | - | BHNFPM_01297 or BHNFPM_03774 | -
Zinc (Zn+2) ABC transporter, efflux (periplasm) | ATP [cytosol] + H2O [cytosol] + Zinc [cytosol] → ADP [cytosol] + H+ [cytosol] + Phosphate [cytosol] + Zinc [periplasm] | several | 3.6.3.5 | BHNFPM_01197 | -
Zinc (Zn+2) transport via ABC system (periplasm) | ATP [cytosol] + H2O [cytosol] + Zinc [periplasm] → ADP [cytosol] + H+ [cytosol] + Phosphate [cytosol] + Zinc [cytosol] | several | 3.6.3.5 | BHNFPM_00507 or BHNFPM_00626 | -
Zinc (Zn+2) transport out via proton antiport (periplasm) | H+ [periplasm] + Zinc [cytosol] → H+ [cytosol] + Zinc [periplasm] | several | - | BHNFPM_01297 or BHNFPM_03774 | -